One subsystem of ModelinRefCondition_adcobhex_c (bgoli/cbmpy-dev), a genome-scale metabolic model of an organism or community that the file does not name: 3 reactions.
The model file names no subsystems; reactions are grouped by the subsystem or pathway that their identifiers have in BiGG, VMH, KEGG or MetaCyc, so a group may be only a fragment of its pathway.

1. beta-ketoacyl-ACP synthase, EC 2.3.1.-, 2.3.1.179, 2.3.1.180
   H+ + Malonyl-[acyl-carrier protein] + Acetyl-ACP → CO2 + Acetoacetyl-ACP + acyl carrier protein  (cytosol)

2. Malonyl-CoA-ACP transacylase, EC 2.3.1.-, 2.3.1.0, 2.3.1.39
   acyl carrier protein + Malonyl-CoA ⇌ Malonyl-[acyl-carrier protein] + Coenzyme A  (cytosol)

3. beta-ketoacyl-ACP synthase (2), EC 2.3.1.180
   H+ + Malonyl-[acyl-carrier protein] + Acetyl-CoA → CO2 + Acetoacetyl-ACP + Coenzyme A  (cytosol)

Subsystem: Membrane Lipid Metabolism